One subsystem of 1496.3130.PATRIC.KEGGprot.bhi (csbl/cdifficile_diet_interactions), a genome-scale metabolic model of an organism or community that the file does not name: 7 reactions and 13 genes.
The model file names no subsystems; reactions are grouped by the subsystem or pathway that their identifiers have in BiGG, VMH, KEGG or MetaCyc, so a group may be only a fragment of its pathway.
The model names genes by KEGG entries, such as cdf:CD630_22060. These are probably homologs, not this organism's own genes.

reaction | equation | compartment | EC | gene rule | PMID
D-Glyceraldehyde:Nad+ Oxidoreductase | H2O + NAD + D-Glyceraldehyde -> NADH + 2 H+ + Glycerate | cytosol | 1.2.1.3 | cdf:CD630_22060 | -
Acyl-Coa:1,2-Diacyl-Sn-Glycerol O-Acyltransferase | Triglyceride + CoA <-> Acyl-CoA + 1,2-Diacyl-sn-glycerol | cytosol | 2.3.1.20 | sals:SLNWT_5536 | -
UDPglucose:1,2-diacylglycerol 3-D-glucosyltransferase | 1,2-Diacyl-sn-glycerol + UDP-glucose <-> Glcbeta1->3acyl2Gro + UDP | cytosol | 2.4.1.157, 2.4.1.336 | tnr:Thena_0183 or tur:AT726_09390 or mpz:Marpi_0366 or cdf:CD630_00190 or cdf:CD630_13440 | -
Diglucosyl diacylglycerol synthase | UDP-glucose + Glcbeta1->3acyl2Gro <-> Diglucosyl-diacylglycerol + UDP | cytosol | 2.4.1.-, 2.4.1.315 | tur:AT726_09390 or cdf:CD630_00190 or cdf:CD630_13440 | -
ATP:1,2-diacylglycerol 3-phosphotransferase | ATP + 1,2-Diacyl-sn-glycerol <-> ADP + H+ + 1,2-diacyl-sn-glycerol 3-phosphate | cytosol | 2.7.1.107 | pdc:CDIF630_02283 or apr:Apre_0330 or cdf:CD630_24390 | -
Monoacylglycerol Acylhydrolase | Glyceride + H2O <-> Carboxylic acid + H+ + Glycerol | cytosol | 3.1.1.23, 3.1.1.79 | pob:LPB03_09055 | -
ATP:glycerol 3-phosphotransferase | ATP + Glycerol <-> ADP + H+ + Glycerol-3-phosphate | cytosol | 2.7.1.30 | cdc:CD196_1250 or cdf:CD630_07410 | -

Genes: tnr:Thena_0183, tur:AT726_09390, mpz:Marpi_0366, cdf:CD630_00190, cdf:CD630_13440, cdc:CD196_1250, cdf:CD630_07410, cdf:CD630_22060, pdc:CDIF630_02283, apr:Apre_0330, cdf:CD630_24390, sals:SLNWT_5536, pob:LPB03_09055

Subsystem: Glycerolipid metabolism